One subsystem of AGORA2 Escherichia coli 5 2239, a genome-scale metabolic model of Escherichia coli 5 2239, version 2.01: 3 reactions and 2 genes.

- 3-Hydroxy-OPC4-CoA + NAD+ ⇌ 3-Oxo-OPC4-CoA + H+ + NADH in the cytosol. 3-Hydroxy-OPC4-CoA :NAD+ Oxidoreductase, encoded by BD27_RS17260 or BD27_RS25395.
- 3-Hydroxy-OPC6-CoA + NAD+ ⇌ 3-Oxo-OPC6-CoA + H+ + NADH in the cytosol. 3-Hydroxy-OPC6-CoA:NAD+ Oxidoreductase, encoded by BD27_RS17260 or BD27_RS25395.
- 3-Hydroxy-OPC8-CoA + NAD+ ⇌ 3-Oxo-OPC8-CoA + H+ + NADH in the cytosol. 3-Hydroxy-OPC8-CoA:NAD+ Oxidoreductase, encoded by BD27_RS17260 or BD27_RS25395.

Genes: BD27_RS17260, BD27_RS25395

Subsystem: Fatty acid biosynthesis